AGORA2 Staphylococcus aureus M0531, a genome-scale metabolic model of Staphylococcus aureus M0531: subsystems with one or two reactions

1. Salicylate hydroxylase (EC 1.14.13.1)
   1-Hydroxy-2-naphthoate + 2 H+ + NADH + O2 -> 1,2-Naphthalenediol + CO2 + H2O + NAD+  (cytosol)
   Genes: U1O_RS12965
2. salicylate,NADH:oxygen oxidoreductase (1-hydroxylating, decarboxylating), EC 1.14.13.1
   H+ + NADH + O2 + Salicylic acid, o-Hydroxybenzoic acid -> Catechol + CO2 + H2O + NAD+  (cytosol)
   Genes: U1O_RS12965
Subsystem: Polycyclic aromatic hydrocarbon degradation

1. 4-oxalocrotonate tautomerase, EC 5.3.2.6
   2-Hydroxymuconate <-> 4-Oxalocrotonate  (cytosol)
   Genes: U1O_RS07970
Subsystem: Benzoate degradation

1. 4-Nitrophenyl phosphate phosphohydrolase, EC 3.1.3.1, 3.1.3.2, 3.1.3.41
   4-nitrophenyl phosphate(2-) + H2O -> H+ + phosphate + 4-Hydroxynitrobenzene, p-Nitrophenol  (cytosol)
   Genes: U1O_RS14550
2. Acylamide aminohydrolase, EC 3.5.1.4
   Benzamide + H2O -> benzoate + Ammonium  (cytosol)
   Genes: U1O_RS11590
Subsystem: Aminobenzoate degradation

1. D-arabino-3-Hexulose 6-phosphate formaldehyde-lyase, EC 4.1.2.43
   formaldehyde + D-ribulose 5-phosphate(2-) <-> D-arabino-6-Phospho-hex-3-ulose  (cytosol)
   Genes: U1O_RS04380
2. 6-phospho-3-hexuloisomerase, EC 5.3.1.27
   D-arabino-6-Phospho-hex-3-ulose <-> D-Fructose 6-phosphate  (cytosol)
   Genes: U1O_RS04385
Subsystem: Methane metabolism

1. Cytochrome Cbb3 oxidase (Ubiquinol), EC 1.10.3.10
   4 H+ [cytosol] + 0.5 O2 [cytosol] + Ubiquinol-8 [cytosol] -> H2O [cytosol] + 4 H+ [extracellular space] + Ubiquinone-8 [cytosol]
   Genes: 1158683.3.470_10.peg or 1158683.3.471_9.peg or 1158683.3.472_11.peg or 1158683.3.473_12.peg
2. Inorganic Diphosphatase, EC 3.6.1.1
   H2O + Diphosphate -> H+ + 2 phosphate  (cytosol)
   Genes: U1O_RS11125
Subsystem: Oxidative phosphorylation

1. glutamyl-tRNA reductase, EC 1.2.1.70
   L-Glutamyl-tRNA(Glu) + H+ + NADPH -> L-Glutamate 1-semialdehyde + NADP+ + tRNA (Glu)  (cytosol)
   Genes: U1O_RS09740
2. Glutamyl-tRNA synthetase, EC 6.1.1.17
   ATP + L-glutamate + tRNA (Glu) -> AMP + L-Glutamyl-tRNA(Glu) + Diphosphate  (cytosol)
   Genes: U1O_RS04170
Subsystem: tRNA Charging

1. Carboxylic Acid Dissociation, EC 4.2.1.1
   CO2 + H2O <-> H+ + Bicarbonate  (cytosol)
Subsystem: Miscellaneous

1. Cystathionine Gamma-Lyase, EC 4.4.1.1
   H2O + selenomethionine <-> 2-Oxobutanoate + Methaneselenol + Ammonium  (cytosol)
   Genes: 1158683.3.2603.peg
Subsystem: Selenoamino acid metabolism

1. isochorismatase, EC 3.3.2.1
   H2O + Isochorismate -> 2,3-Dihydro-2,3-dihydroxybenzoate + Pyruvate  (cytosol)
   Genes: U1O_RS14640
Subsystem: Biosynthesis of siderophore group nonribosomal peptides

1. nitric oxide dioxygenase, EC 1.14.12.17
   NADH + 2 Nitric oxide + 2 O2 -> H+ + NAD+ + 2 Nitrate  (cytosol)
   Genes: 1158683.3.2393_87.peg
2. nitric oxide dioxygenase, EC 1.14.12.17
   NADPH + 2 Nitric oxide + 2 O2 -> H+ + NADP+ + 2 Nitrate  (cytosol)
   Genes: 1158683.3.2393_87.peg
Subsystem: Nitrogen metabolism

1. RE1944, EC 2.3.1.65
   ATP + Lipoate <-> lipoyl-AMP(1-) + Diphosphate  (cytosol)
   Genes: U1O_RS16470 or U1O_RS06285
Subsystem: Lipoate metabolism

1. sulfite reductase (NADPH2), EC 1.8.1.2
   5 H+ + 3 NADPH + Sulfite -> 3 H2O + Hydrogen sulfide + 3 NADP+  (cytosol)
   Genes: 1158683.3.2084_15.peg
2. Thioredoxin reductase (EC 1.8.1.9)
   H+ + NADPH + Oxidized thioredoxin <-> NADP+ + Reduced thioredoxin  (cytosol)
   Genes: U1O_RS05365 or U1O_RS13305 or U1O_RS08540
Subsystem: Sulfur metabolism

1. Peptide-methionine thioredoxin-disulfide S-oxidoreductase
   H2O + Peptide-L-methionine + Oxidized thioredoxin <-> Peptide-L-methionine (R)-S-oxide + Reduced thioredoxin  (cytosol)
   Genes: U1O_RS08275
Subsystem: Others